Pathway: Metabolic pathways - Lactiplantibacillus plantarum ST-III (part 5 of 5)
KEGG pathway lps01100
Organism: Lactiplantibacillus plantarum ST-III (Prokaryotes > Bacteria > Bacilli > Lactiplantibacillus)
The steps and any description are KEGG's general ones. This genome's genes are matched to them by orthology.

## Further reactions
- sn-Glycerol 3-phosphate <=> 1-Acyl-sn-glycerol 3-phosphate. Acyl phosphate + sn-Glycerol 3-phosphate <=> 1-Acyl-sn-glycerol 3-phosphate + Orthophosphate (R12241, EC 2.3.1.275). Catalysed by acyl phosphate:glycerol-3-phosphate acyltransferase: LPST_C1477.
- 1,2-Diacyl-sn-glycerol <=> Phosphatidate. ATP + 1,2-Diacyl-sn-glycerol <=> ADP + Phosphatidate (R02240, EC 2.7.1.107). Catalysed by diacylglycerol kinase (ATP): LPST_C0923.
- Diglucosyldiacylglycerol <=> Glycerophosphoglycoglycerolipid. Phosphatidylglycerol + Diglucosyldiacylglycerol <=> 1,2-Diacyl-sn-glycerol + Glycerophosphoglycoglycerolipid (R05081, EC 2.7.8.20). Catalysed by lipoteichoic acid synthase: LPST_C1041, LPST_C2125.
- 1,2-Diacyl-sn-glycerol <=> 1,2-Diacyl-3-alpha-D-glucosyl-sn-glycerol. UDP-glucose + 1,2-Diacyl-sn-glycerol <=> UDP + 1,2-Diacyl-3-alpha-D-glucosyl-sn-glycerol (R10850, EC 2.4.1.337). Catalysed by 1,2-diacylglycerol 3-alpha-glucosyltransferase: LPST_C1035.
- alpha-Kojibiosyldiacylglycerol <=> Glycerophosphoglycoglycerolipid. Phosphatidylglycerol + alpha-Kojibiosyldiacylglycerol <=> 1,2-Diacyl-sn-glycerol + Glycerophosphoglycoglycerolipid (R10849, EC 2.7.8.20). Catalysed by lipoteichoic acid synthase: LPST_C1041, LPST_C2125.
- N-Acetyl-D-glucosamine 6-phosphate <=> D-Glucosamine 6-phosphate. N-Acetyl-D-glucosamine 6-phosphate + H2O <=> D-Glucosamine 6-phosphate + Acetate (R02059, EC 3.5.1.25). Catalysed by N-acetylglucosamine-6-phosphate deacetylase: nagA (LPST_C0468).
- N-Acetyl-D-glucosamine 6-phosphate <=> N-Acetyl-D-mannosamine 6-phosphate (R02087, EC 5.1.3.9). Catalysed by N-acylglucosamine-6-phosphate 2-epimerase: LPST_C2917.
- N-Acetyl-D-glucosamine 6-phosphate <=> N-Acetylmuramic acid 6-phosphate. (R)-Lactate + N-Acetyl-D-glucosamine 6-phosphate <=> N-Acetylmuramic acid 6-phosphate + H2O (R08555, EC 4.2.1.126). Catalysed by N-acetylmuramic acid 6-phosphate etherase: LPST_C2871.
- Taurocholate <=> Cholic acid. Taurocholate + H2O <=> Cholic acid + Taurine (R02797, EC 3.5.1.24). Catalysed by choloylglycine hydrolase: bsh1 (LPST_C2886).
- Glycocholate <=> Cholic acid. Glycocholate + H2O <=> Cholic acid + Glycine (R05835, EC 3.5.1.24). Catalysed by choloylglycine hydrolase: bsh1.
- Lactosylceramide <=> Globotriaosylceramide. H2O + Globotriaosylceramide <=> D-Galactose + Lactosylceramide (R05961, EC 3.2.1.22). Catalysed by alpha-galactosidase: melA.
- Globotriaosylceramide <=> Globoside. H2O + Globoside <=> N-Acetyl-D-galactosamine + Globotriaosylceramide (R05963, EC 3.2.1.52). Catalysed by hexosaminidase: LPST_C2976.
- GM3 <=> GM2. GM2 + H2O <=> GM3 + N-Acetyl-D-galactosamine (R06004, EC 3.2.1.52). Catalysed by hexosaminidase: LPST_C2976.
- CDP-diacylglycerol <=> Phosphatidylglycerophosphate. CDP-diacylglycerol + sn-Glycerol 3-phosphate <=> CMP + Phosphatidylglycerophosphate (R01801, EC 2.7.8.5). Catalysed by CDP-diacylglycerol---glycerol-3-phosphate 3-phosphatidyltransferase: pgsA (LPST_C1907).
- Phosphatidylglycerophosphate <=> Phosphatidylglycerol. Phosphatidylglycerophosphate + H2O <=> Phosphatidylglycerol + Orthophosphate (R02029, EC 3.1.3.27). Catalysed by phosphatidylglycerophosphatase: LPST_C1204.
- Cardiolipin <=> Phosphatidylglycerol. 2 Phosphatidylglycerol <=> Cardiolipin + Glycerol (R07390, EC 2.7.8.-). Catalysed by cardiolipin synthase A/B: cls (LPST_C2696).
- D-Glucose 6-phosphate <=> D-Glucose. ATP + D-Glucose <=> ADP + D-Glucose 6-phosphate (R00299, EC 2.7.1.2). Catalysed by glucokinase: glk.
- D-Glucose 6-phosphate <=> D-Fructose 6-phosphate (R00771, EC 5.3.1.9). Catalysed by glucose-6-phosphate isomerase: pgi.
- Lactosylceramide <=> Glucosylceramide. Lactosylceramide + H2O <=> Glucosylceramide + D-Galactose (R03355, EC 3.2.1.23). Catalysed by beta-galactosidase: lacL, lacM.
- Lactosylceramide sulfate <=> Gangliotriaosylceramide-II3 sulfate. Gangliotriaosylceramide-II3 sulfate + H2O <=> Lactosylceramide sulfate + N-Acetyl-D-galactosamine (R12963, EC 3.2.1.52). Catalysed by hexosaminidase: LPST_C2976.
- Cys-Gly <=> Glycine + L-Cysteine. Cys-Gly + H2O <=> L-Cysteine + Glycine (R00899, EC 3.4.11.2). Catalysed by aminopeptidase N: pepN (LPST_C0750).
- R-S-Cysteinylglycine <=> S-Substituted L-cysteine. R-S-Cysteinylglycine + H2O <=> S-Substituted L-cysteine + Glycine (R04951, EC 3.4.11.2). Catalysed by aminopeptidase N: pepN.
- Glutathione disulfide <=> Glutathione. 2 Glutathione + NADP+ <=> Glutathione disulfide + NADPH + H+ (R00115, EC 1.8.1.7). Catalysed by glutathione reductase (NADPH): gshR1 (LPST_C0311), gshR2 (LPST_C1016), gshR3 (LPST_C1464), gshR4 (LPST_C2690).
- Glutathione disulfide <=> Glutathione. Hydrogen peroxide + 2 Glutathione <=> Glutathione disulfide + 2 H2O (R00274, EC 1.11.1.9). Catalysed by glutathione peroxidase: gpo (LPST_C0180).
- Peptide <=> L-Proline. Peptide + H2O <=> L-Proline + Peptide (R00135, EC 3.4.11.5). Catalysed by proline iminopeptidase: pepI (LPST_C0073), pepL (LPST_C0442), pepR1 (LPST_C0668).
- (R,R)-Tartaric acid <=> Oxaloacetate. (R,R)-Tartaric acid <=> Oxaloacetate + H2O (R00339, EC 4.2.1.32). Catalysed by L(+)-tartrate dehydratase alpha subunit: ttdA (LPST_C0875); L(+)-tartrate dehydratase beta subunit: ttdB (LPST_C0874).
- L-Asparagine <=> L-Aspartate. ATP + L-Aspartate + Ammonia <=> AMP + Diphosphate + L-Asparagine (R00483, EC 6.3.1.1). Catalysed by aspartate--ammonia ligase: asnA (LPST_C0767).
- L-Asparagine <=> L-Aspartate. L-Asparagine + H2O <=> L-Aspartate + Ammonia (R00485, EC 3.5.1.1). Catalysed by L-asparaginase: LPST_C2248.
- L-Asparagine <=> L-Aspartate. ATP + L-Aspartate + L-Glutamine + H2O <=> AMP + Diphosphate + L-Asparagine + L-Glutamate (R00578, EC 6.3.5.4). Catalysed by asparagine synthase (glutamine-hydrolysing): asnB1 (LPST_C0788), asnB2 (LPST_C2537).
- ITP <=> IMP. ITP + H2O <=> IMP + Diphosphate (R00720, EC 3.6.1.66). Catalysed by XTP/dITP diphosphohydrolase: xtp1, xtp2.
- ITP <=> IDP. ATP + IDP <=> ADP + ITP (R00722, EC 2.7.4.6). Catalysed by nucleoside-diphosphate kinase: ndk.
- Ethanol <=> Acetaldehyde. Ethanol + NAD+ <=> Acetaldehyde + NADH + H+ (R00754, EC 1.1.1.1). Catalysed by acetaldehyde dehydrogenase / alcohol dehydrogenase: acdH, adhE.
- D-Sorbitol <=> D-Fructose. D-Sorbitol + NAD+ <=> D-Fructose + NADH + H+ (R00875, EC 1.1.1.14). Catalysed by L-iditol 2-dehydrogenase: gutB.
- D-Ribose <=> D-Ribose 5-phosphate. ATP + D-Ribose <=> ADP + D-Ribose 5-phosphate (R01051, EC 2.7.1.15). Catalysed by ribokinase: rbsK2 (LPST_C1865), rbsK3 (LPST_C2990).
- ADP-ribose <=> D-Ribose 5-phosphate. ADP-ribose + H2O <=> AMP + D-Ribose 5-phosphate (R01054, EC 3.6.1.13, 3.6.1.-). Catalysed by ADP-ribose diphosphatase: LPST_C1800, LPST_C2270.
- Butanal <=> Butanoyl-CoA. Butanal + CoA + NAD+ <=> Butanoyl-CoA + NADH + H+ (R01172, EC 1.2.1.10). Catalysed by acetaldehyde dehydrogenase / alcohol dehydrogenase: acdH, adhE.
- O-Acetyl-L-homoserine <=> L-Homocysteine. O-Acetyl-L-homoserine + Hydrogen sulfide <=> L-Homocysteine + Acetate (R01287, EC 2.5.1.49). Catalysed by O-acetylhomoserine (thiol)-lyase: metY.
- 2-Oxosuccinamate <=> Oxaloacetate. 2-Oxosuccinamate + H2O <=> Oxaloacetate + Ammonia (R00348, EC 3.5.1.3). Catalysed by omega-amidase: LPST_C0360.
- Acyl-[acyl-carrier protein] <=> trans-2,3-Dehydroacyl-[acyl-carrier protein]. Acyl-[acyl-carrier protein] + NADP+ <=> trans-2,3-Dehydroacyl-[acyl-carrier protein] + NADPH + H+ (R01404, EC 1.3.1.10). Catalysed by enoyl-[acyl-carrier protein] reductase I: fabI.
- Pyridoxal <=> Pyridoxine. Pyridoxine + NADP+ <=> Pyridoxal + NADPH + H+ (R01708, EC 1.1.1.65). Catalysed by pyridoxine 4-dehydrogenase: LPST_C0113.
- O-Acetyl-L-homoserine <=> L-Homoserine. Acetyl-CoA + L-Homoserine <=> CoA + O-Acetyl-L-homoserine (R01776, EC 2.3.1.31). Catalysed by homoserine O-succinyltransferase/O-acetyltransferase: metA.
- O-Acetyl-L-homoserine <=> L-Homocysteine. O-Acetyl-L-homoserine + Thiosulfate + Thioredoxin + H+ <=> L-Homocysteine + Sulfite + Thioredoxin disulfide + Acetate (R02026). Catalysed by cystathionine gamma-synthase: metB; O-acetylhomoserine (thiol)-lyase: metY.
- D-Mannitol 1-phosphate <=> D-Fructose 6-phosphate. D-Mannitol 1-phosphate + NAD+ <=> D-Fructose 6-phosphate + NADH + H+ (R00758, EC 1.1.1.17). Catalysed by mannitol-1-phosphate 5-dehydrogenase: mtlD (LPST_C0190).
- Nicotinamide D-ribonucleotide <=> NAD+. NAD+ + H2O <=> AMP + Nicotinamide D-ribonucleotide (R00103, EC 3.6.1.22). Catalysed by NAD+ diphosphatase: LPST_C2573.
- Nicotinamide D-ribonucleotide <=> NAD+. ATP + Nicotinamide D-ribonucleotide <=> Diphosphate + NAD+ (R00137, EC 2.7.7.18). Catalysed by nicotinate-nucleotide adenylyltransferase: nadD.
- Propane-1-ol <=> Propanal. Propane-1-ol + NAD+ <=> Propanal + NADH + H+ (R02377, EC 1.1.1.202). Catalysed by 1,3-propanediol dehydrogenase: dhaT (LPST_C2511).
- L-Rhamnulose <=> L-Rhamnulose 1-phosphate. ATP + L-Rhamnulose <=> ADP + L-Rhamnulose 1-phosphate (R03014, EC 2.7.1.5). Catalysed by rhamnulokinase: rhaB.
- L-Rhamnulose 1-phosphate <=> Glycerone phosphate. L-Rhamnulose 1-phosphate <=> Glycerone phosphate + (S)-Lactaldehyde (R02263, EC 4.1.2.19). Catalysed by rhamnulose-1-phosphate aldolase: rhaD.
- Deoxyuridine <=> dUMP. ATP + Deoxyuridine <=> ADP + dUMP (R02099, EC 2.7.1.21). Catalysed by thymidine kinase: tdk.
- Mannitol <=> D-Mannitol 1-phosphate. Protein N(pi)-phospho-L-histidine + Mannitol <=> Protein histidine + D-Mannitol 1-phosphate (R02704, EC 2.7.1.197). Catalysed by mannitol PTS system EIIA component: pts2A (LPST_C0189); mannitol PTS system EIICBA or EIICB component: LPST_C0187.
- beta-D-Fructose 6-phosphate <=> alpha-D-Glucose 6-phosphate. alpha-D-Glucose 6-phosphate <=> beta-D-Fructose 6-phosphate (R02740, EC 5.3.1.9). Catalysed by glucose-6-phosphate isomerase: pgi.
- 2-Deoxy-D-ribose 5-phosphate <=> Deoxyribose. 2-Deoxy-D-ribose 5-phosphate + ADP <=> Deoxyribose + ATP (R02750, EC 2.7.1.15). Catalysed by ribokinase: rbsK2, rbsK3.
- 3-Oxoacyl-[acyl-carrier protein] <=> (3R)-3-Hydroxyacyl-[acyl-carrier protein]. (3R)-3-Hydroxyacyl-[acyl-carrier protein] + NADP+ <=> 3-Oxoacyl-[acyl-carrier protein] + NADPH + H+ (R02767, EC 1.1.1.100). Catalysed by 3-oxoacyl-[acyl-carrier protein] reductase: fabG1, fabG.
- (3R)-3-Hydroxyacyl-[acyl-carrier protein] <=> trans-2,3-Dehydroacyl-[acyl-carrier protein]. (3R)-3-Hydroxyacyl-[acyl-carrier protein] <=> trans-2,3-Dehydroacyl-[acyl-carrier protein] + H2O (R10208, EC 4.2.1.59). Catalysed by 3-hydroxyacyl-[acyl-carrier-protein] dehydratase: fabZ1, fabZ2.
- UDP-N-acetylmuramoyl-L-alanine <=> UDP-N-acetylmuramoyl-L-alanyl-D-glutamate. ATP + UDP-N-acetylmuramoyl-L-alanine + D-Glutamate <=> ADP + Orthophosphate + UDP-N-acetylmuramoyl-L-alanyl-D-glutamate (R02783, EC 6.3.2.9). Catalysed by UDP-N-acetylmuramoylalanine--D-glutamate ligase: murD (LPST_C1816).
- UDP-N-acetylmuramoyl-L-alanyl-gamma-D-glutamyl-L-lysine <=> UDPMurNAc(oyl-L-Ala-D-gamma-Glu-L-Lys-D-Ala-D-Ala). ATP + UDP-N-acetylmuramoyl-L-alanyl-gamma-D-glutamyl-L-lysine + D-Alanyl-D-alanine <=> ADP + Orthophosphate + UDPMurNAc(oyl-L-Ala-D-gamma-Glu-L-Lys-D-Ala-D-Ala) (R04573, EC 6.3.2.10). Catalysed by UDP-N-acetylmuramoyl-tripeptide--D-alanyl-D-alanine ligase: murF.
- UDPMurNAc(oyl-L-Ala-D-gamma-Glu-L-Lys-D-Ala-D-Ala) <=> MurAc(oyl-L-Ala-D-gamma-Glu-L-Lys-D-Ala-D-Ala)-diphospho-undecaprenol. UDPMurNAc(oyl-L-Ala-D-gamma-Glu-L-Lys-D-Ala-D-Ala) + di-trans,poly-cis-Undecaprenyl phosphate <=> UMP + MurAc(oyl-L-Ala-D-gamma-Glu-L-Lys-D-Ala-D-Ala)-diphospho-undecaprenol (R05629, EC 2.7.8.13). Catalysed by phospho-N-acetylmuramoyl-pentapeptide-transferase: mraY.
- MurAc(oyl-L-Ala-D-gamma-Glu-L-Lys-D-Ala-D-Ala)-diphospho-undecaprenol <=> Undecaprenyl-diphospho-N-acetylmuramoyl-(N-acetylglucosamine)-L-alanyl-gamma-D-glutamyl-L-lysyl-D-alanyl-D-alanine. MurAc(oyl-L-Ala-D-gamma-Glu-L-Lys-D-Ala-D-Ala)-diphospho-undecaprenol + UDP-N-acetyl-alpha-D-glucosamine <=> Undecaprenyl-diphospho-N-acetylmuramoyl-(N-acetylglucosamine)-L-alanyl-gamma-D-glutamyl-L-lysyl-D-alanyl-D-alanine + UDP (R05662, EC 2.4.1.227). Catalysed by UDP-N-acetylglucosamine--N-acetylmuramyl-(pentapeptide) pyrophosphoryl-undecaprenol N-acetylglucosamine transferase: murG.
- Undecaprenyl-diphospho-N-acetylmuramoyl-(N-acetylglucosamine)-L-alanyl-gamma-D-glutamyl-L-lysyl-D-alanyl-D-alanine <=> Undecaprenyl-diphospho-N-acetylmuramoyl-(N-acetylglucosamine)-L-alanyl-D-isoglutaminyl-L-lysyl-D-alanyl-D-alanine. ATP + Undecaprenyl-diphospho-N-acetylmuramoyl-(N-acetylglucosamine)-L-alanyl-gamma-D-glutamyl-L-lysyl-D-alanyl-D-alanine + Ammonia <=> ADP + Orthophosphate + Undecaprenyl-diphospho-N-acetylmuramoyl-(N-acetylglucosamine)-L-alanyl-D-isoglutaminyl-L-lysyl-D-alanyl-D-alanine (R05030, EC 6.3.5.13). Catalysed by lipid II isoglutaminyl synthase (glutamine-hydrolysing): cobQ (LPST_C1981); lipid II isoglutaminyl synthase (glutamine-hydrolysing): LPST_C1980.
- XTP <=> Xanthosine 5'-phosphate. XTP + H2O <=> Xanthosine 5'-phosphate + Diphosphate (R02720, EC 3.6.1.66). Catalysed by XTP/dITP diphosphohydrolase: xtp1, xtp2.
- Pantetheine <=> Pantetheine 4'-phosphate. ATP + Pantetheine <=> ADP + Pantetheine 4'-phosphate (R02971, EC 2.7.1.33). Catalysed by type I pantothenate kinase: coaA.
- 3-Mercaptolactate <=> Mercaptopyruvate. 3-Mercaptolactate + NAD+ <=> Mercaptopyruvate + NADH + H+ (R03104, EC 1.1.1.27). Catalysed by L-lactate dehydrogenase: hicD1, ldhL1, ldh, hicD2, hicD3.
- UDP-N-acetylmuramoyl-L-alanine <=> UDP-N-acetylmuramate. ATP + UDP-N-acetylmuramate + L-Alanine <=> ADP + Orthophosphate + UDP-N-acetylmuramoyl-L-alanine (R03193, EC 6.3.2.8). Catalysed by UDP-N-acetylmuramate--alanine ligase: murC (LPST_C1176).
- O-Acetyl-L-homoserine <=> L-Cystathionine. O-Acetyl-L-homoserine + L-Cysteine <=> L-Cystathionine + Acetate (R03217, EC 2.5.1.48). Catalysed by cystathionine gamma-synthase: metB.
- 3-Hydroxyphenylacetate <=> 3,4-Dihydroxyphenylacetate. 3-Hydroxyphenylacetate + Oxygen + NADH + H+ <=> 3,4-Dihydroxyphenylacetate + NAD+ + H2O (R03299, EC 1.14.14.9). Catalysed by 4-hydroxyphenylacetate 3-monooxygenase: LPST_C0059.
- 2-Carboxy-2,5-dihydro-5-oxofuran-2-acetate <=> 2-Oxo-2,3-dihydrofuran-5-acetate. 2-Carboxy-2,5-dihydro-5-oxofuran-2-acetate <=> 2-Oxo-2,3-dihydrofuran-5-acetate + CO2 (R03470, EC 4.1.1.44). Catalysed by 4-carboxymuconolactone decarboxylase: LPST_C2340, LPST_C2583.
- 2',3'-Cyclic AMP <=> 3'-AMP. 2',3'-Cyclic AMP + H2O <=> 3'-AMP (R03537, EC 3.1.4.16). Catalysed by 2',3'-cyclic-nucleotide 2'-phosphodiesterase / 3'-nucleotidase: LPST_C2780; 2',3'-cyclic-nucleotide 2'-phosphodiesterase: LPST_C1903.
- 3'-AMP <=> Adenosine. 3'-AMP + H2O <=> Adenosine + Orthophosphate (R01562, EC 3.1.3.6). Catalysed by 2',3'-cyclic-nucleotide 2'-phosphodiesterase / 3'-nucleotidase: LPST_C2780.
- 2',3'-Cyclic UMP <=> 3'-UMP. 2',3'-Cyclic UMP + H2O <=> 3'-UMP (R03538, EC 3.1.4.16). Catalysed by 2',3'-cyclic-nucleotide 2'-phosphodiesterase / 3'-nucleotidase: LPST_C2780; 2',3'-cyclic-nucleotide 2'-phosphodiesterase: LPST_C1903.
- 3'-UMP <=> Uridine. 3'-UMP + H2O <=> Uridine + Orthophosphate (R01877, EC 3.1.3.6). Catalysed by 2',3'-cyclic-nucleotide 2'-phosphodiesterase / 3'-nucleotidase: LPST_C2780.
- Carbamate <=> Carbamoyl phosphate. ATP + Carbamate <=> ADP + Carbamoyl phosphate (R01395, EC 6.3.5.5). Catalysed by carbamoyl-phosphate synthase large subunit: carB, LPST_C1427; carbamoyl-phosphate synthase small subunit: carA, LPST_C1426, pyrAA.
- L-Selenocysteine <=> L-Alanine + Hydrogen selenide. L-Selenocysteine + Reduced acceptor <=> Hydrogen selenide + L-Alanine + Acceptor (R03599, EC 4.4.1.16). Catalysed by cysteine desulfurase / selenocysteine lyase: csd1 (LPST_C1182).
- Selenophosphoric acid <=> L-Selenocysteinyl-tRNA(Sec). L-Seryl-tRNA(Sec) + Selenophosphoric acid <=> L-Selenocysteinyl-tRNA(Sec) + Orthophosphate (R08219, EC 2.9.1.1). Catalysed by L-seryl-tRNA(Ser) seleniumtransferase: selA (LPST_C0204).
- Phylloquinone <=> Phylloquinol. Phylloquinone + NADH + H+ <=> Phylloquinol + NAD+ (R03816, EC 1.6.5.2). Catalysed by NAD(P)H dehydrogenase (quinone): LPST_C2659.
- Glutaminyl-tRNA <=> L-Glutamyl-tRNA(Gln). Glutaminyl-tRNA + L-Glutamate + Orthophosphate + ADP <=> L-Glutamyl-tRNA(Gln) + L-Glutamine + ATP + H2O (R03905, EC 6.3.5.7). Catalysed by aspartyl-tRNA(Asn)/glutamyl-tRNA(Gln) amidotransferase subunit A: gatA (LPST_C0921); aspartyl-tRNA(Asn)/glutamyl-tRNA(Gln) amidotransferase subunit B: gatB (LPST_C0922); aspartyl-tRNA(Asn)/glutamyl-tRNA(Gln) amidotransferase subunit C: gatC (LPST_C0920).
- L-Glutamyl-tRNA(Gln) <=> L-Glutamate. ATP + L-Glutamate + tRNA(Gln) <=> AMP + Diphosphate + L-Glutamyl-tRNA(Gln) (R03651, EC 6.1.1.24). Catalysed by nondiscriminating glutamyl-tRNA synthetase: gltX.
- 2',3'-Cyclic CMP <=> 3'-CMP. 2',3'-Cyclic CMP + H2O <=> 3'-CMP (R03929, EC 3.1.4.16). Catalysed by 2',3'-cyclic-nucleotide 2'-phosphodiesterase / 3'-nucleotidase: LPST_C2780; 2',3'-cyclic-nucleotide 2'-phosphodiesterase: LPST_C1903.
- 3'-CMP <=> Cytidine. 3'-CMP + H2O <=> Cytidine + Orthophosphate (R02370, EC 3.1.3.6). Catalysed by 2',3'-cyclic-nucleotide 2'-phosphodiesterase / 3'-nucleotidase: LPST_C2780.
- 2-Aminoethylphosphonate <=> Phosphonoacetaldehyde. 2-Aminoethylphosphonate + Pyruvate <=> Phosphonoacetaldehyde + L-Alanine (R04152, EC 2.6.1.37). Catalysed by 2-aminoethylphosphonate-pyruvate transaminase: phnW (LPST_C0541).
- Globoside <=> alpha-D-Galactosyl-(1->4)-beta-D-galactosyl-(1->4)-beta-D-glucosyl-(1<->1)-ceramide. alpha-D-Galactosyl-(1->4)-beta-D-galactosyl-(1->4)-beta-D-glucosyl-(1<->1)-ceramide + N-Acetyl-D-galactosamine <=> Globoside + H2O (R04184, EC 3.2.1.52). Catalysed by hexosaminidase: LPST_C2976.
- alpha-D-Galactosyl-(1->4)-beta-D-galactosyl-(1->4)-beta-D-glucosyl-(1<->1)-ceramide <=> Lactosylceramide. alpha-D-Galactosyl-(1->4)-beta-D-galactosyl-(1->4)-beta-D-glucosyl-(1<->1)-ceramide + H2O <=> D-Galactose + Lactosylceramide (R03618, EC 3.2.1.22). Catalysed by alpha-galactosidase: melA.
- 4-Hydroxyphenylethanol <=> 4-Hydroxyphenylacetaldehyde. 4-Hydroxyphenylethanol + NAD+ <=> 4-Hydroxyphenylacetaldehyde + NADH + H+ (R04304, EC 1.1.1.90). Catalysed by aryl-alcohol dehydrogenase: LPST_C2513.
- N-Acetyl-D-galactosaminyl-(N-acetylneuraminyl)-D-galactosyl-D-glucosylceramide <=> GM3. N-Acetyl-D-galactosaminyl-(N-acetylneuraminyl)-D-galactosyl-D-glucosylceramide + H2O <=> GM3 + N-Acetyl-D-galactosamine (R04586, EC 3.2.1.52). Catalysed by hexosaminidase: LPST_C2976.
- L-Selenocysteine <=> L-Selenocystathionine. O-Phosphorylhomoserine + L-Selenocysteine <=> L-Selenocystathionine + Orthophosphate (R04944, EC 2.5.1.48). Catalysed by cystathionine gamma-synthase: metB.
- L-Selenocystathionine <=> Selenohomocysteine. L-Selenocystathionine + H2O <=> Selenohomocysteine + Ammonia + Pyruvate (R04941, EC 4.4.1.13). Catalysed by cysteine-S-conjugate beta-lyase: metC1; cysteine-S-conjugate beta-lyase: LPST_C2261, patB.
- Selenohomocysteine <=> L-Selenomethionine. Selenohomocysteine + 5-Methyltetrahydropteroyltri-L-glutamate <=> L-Selenomethionine + Tetrahydropteroyltri-L-glutamate (R09365, EC 2.1.1.13, 2.1.1.14). Catalysed by 5-methyltetrahydropteroyltriglutamate--homocysteine methyltransferase: metE; methionine synthase / methylenetetrahydrofolate reductase (NADH): metH.
- L-Selenomethionine <=> Selenomethionyl-tRNA(Met). ATP + L-Selenomethionine + tRNA(Met) <=> AMP + Diphosphate + Selenomethionyl-tRNA(Met) (R04773, EC 6.1.1.10). Catalysed by methionyl-tRNA synthetase: metS (LPST_C0380).
- L-Selenocysteine <=> L-Selenocystathionine. O-Succinyl-L-homoserine + L-Selenocysteine <=> L-Selenocystathionine + Succinate (R04946, EC 2.5.1.48). Catalysed by cystathionine gamma-synthase: metB.
- GA2 <=> Lactosylceramide. GA2 + H2O <=> Lactosylceramide + N-Acetyl-D-galactosamine (R03492, EC 3.2.1.52). Catalysed by hexosaminidase: LPST_C2976.
- 2',3'-Cyclic GMP <=> Guanosine 3'-phosphate. 2',3'-Cyclic GMP + H2O <=> Guanosine 3'-phosphate (R05135, EC 3.1.4.16). Catalysed by 2',3'-cyclic-nucleotide 2'-phosphodiesterase / 3'-nucleotidase: LPST_C2780; 2',3'-cyclic-nucleotide 2'-phosphodiesterase: LPST_C1903.
- Guanosine 3'-phosphate <=> Guanosine. Guanosine 3'-phosphate + H2O <=> Guanosine + Orthophosphate (R02148, EC 3.1.3.6). Catalysed by 2',3'-cyclic-nucleotide 2'-phosphodiesterase / 3'-nucleotidase: LPST_C2780.
- trans-3-Chloroallyl aldehyde <=> trans-3-Chloro-2-propene-1-ol. trans-3-Chloro-2-propene-1-ol + NAD+ <=> trans-3-Chloroallyl aldehyde + NADH + H+ (R05233, EC 1.1.1.1). Catalysed by acetaldehyde dehydrogenase / alcohol dehydrogenase: acdH, adhE.
- cis-3-Chloroallyl aldehyde <=> cis-3-Chloro-2-propene-1-ol. cis-3-Chloro-2-propene-1-ol + NAD+ <=> cis-3-Chloroallyl aldehyde + NADH + H+ (R05234, EC 1.1.1.1). Catalysed by acetaldehyde dehydrogenase / alcohol dehydrogenase: acdH, adhE.
- Chloroacetic acid <=> Glycolate. Chloroacetic acid + H2O <=> Glycolate + Hydrochloric acid (R05287, EC 3.8.1.2). Catalysed by 2-haloacid dehalogenase: LPST_C2326.
- D-Sorbitol <=> Sorbitol 6-phosphate. Protein N(pi)-phospho-L-histidine + D-Sorbitol <=> Protein histidine + Sorbitol 6-phosphate (R05820, EC 2.7.1.198). Catalysed by glucitol/sorbitol PTS system EIIA component: LPST_C1833, LPST_C2982; glucitol/sorbitol PTS system EIIB component: LPST_C2983; glucitol/sorbitol PTS system EIIC component: LPST_C2984.
- Sorbitol 6-phosphate <=> D-Fructose 6-phosphate. Sorbitol 6-phosphate + NAD+ <=> D-Fructose 6-phosphate + NADH + H+ (R07133, EC 1.1.1.140). Catalysed by sorbitol-6-phosphate 2-dehydrogenase: srlD2 (LPST_C2987).
- (R)-Lipoate <=> Lipoyl-AMP. ATP + (R)-Lipoate <=> Diphosphate + Lipoyl-AMP (R07770, EC 6.3.1.20). Catalysed by lipoate---protein ligase: lplA1, lplA2.
- N-Acetyl-D-galactosamine <=> N-Acetyl-D-galactosamine 6-phosphate. N-Acetyl-D-galactosamine + Protein N(pi)-phospho-L-histidine <=> N-Acetyl-D-galactosamine 6-phosphate + Protein histidine (R08366, EC 2.7.1.-). Catalysed by N-acetylgalactosamine PTS system EIIA component: LPST_C2174.
- D-Galactosamine <=> D-Galactosamine 6-phosphate. D-Galactosamine + Protein N(pi)-phospho-L-histidine <=> D-Galactosamine 6-phosphate + Protein histidine (R08367, EC 2.7.1.-). Catalysed by N-acetylgalactosamine PTS system EIIA component: LPST_C2174; galactosamine PTS system EIIB component: LPST_C2177; galactosamine PTS system EIIC component: LPST_C2176; galactosamine PTS system EIID component: LPST_C2175.
- scyllo-Inositol <=> 2,4,6/3,5-Pentahydroxycyclohexanone. scyllo-Inositol + NADP+ <=> 2,4,6/3,5-Pentahydroxycyclohexanone + NADPH + H+ (R09954, EC 1.1.1.-). Catalysed by scyllo-inositol 2-dehydrogenase (NADP+): LPST_C2143.
- (S)-2-Aminobutanoate <=> 2-Oxobutanoate. (S)-2-Aminobutanoate + 2-Oxoglutarate <=> 2-Oxobutanoate + L-Glutamate (R10991, EC 2.6.1.42). Catalysed by branched-chain amino acid aminotransferase: bcaT.
- (S)-2-Aminobutanoate <=> gamma-L-Glutamyl-L-2-aminobutyrate. ATP + L-Glutamate + (S)-2-Aminobutanoate <=> ADP + Orthophosphate + gamma-L-Glutamyl-L-2-aminobutyrate (R10993, EC 6.3.2.2). Catalysed by glutamate---cysteine ligase: gshA.
- (R)-Lipoate <=> Enzyme N6-(lipoyl)lysine. ATP + (R)-Lipoate + [Lipoyl-carrier protein]-L-lysine <=> Protein N6-(lipoyl)lysine + AMP + Diphosphate (R11143, EC 6.3.1.20). Catalysed by lipoate---protein ligase: lplA1, lplA2.
- Isomaltose <=> D-Glucose. Isomaltose + H2O <=> alpha-D-Glucose + D-Glucose (R01718, EC 3.2.1.10). Catalysed by oligo-1,6-glucosidase: agl2, agl3, treC.
- Acyl-[acyl-carrier protein] <=> Acyl phosphate. Acyl-[acyl-carrier protein] + Orthophosphate <=> Acyl phosphate + Acyl-carrier protein (R12240, EC 2.3.1.274). Catalysed by phosphate acyltransferase: plsX (LPST_C1293).
- (R)-Lipoate <=> Lipoylprotein. ATP + (R)-Lipoate + Glycine cleavage system H <=> Lipoylprotein + AMP + Diphosphate (R12433, EC 6.3.1.20). Catalysed by lipoate---protein ligase: lplA1, lplA2.
- Dihydrolipoate <=> Dihydrolipoyl-AMP. ATP + Dihydrolipoate <=> Dihydrolipoyl-AMP + Diphosphate (R12434). Catalysed by lipoate---protein ligase: lplA1, lplA2.
- Acyl-[acyl-carrier protein] + Malonyl-[acyl-carrier protein] <=> 3-Oxoacyl-[acyl-carrier protein] + CO2 + Acyl-carrier protein (R02768, EC 2.3.1.179). Catalysed by 3-oxoacyl-[acyl-carrier-protein] synthase II: fabF.

## Other genes on the map
- mntA (LPST_C1542): cadmium-/manganese-transporting P-type ATPase [K01535; EC 7.1.2.1]
- atpB (LPST_C1970): F0F1 ATP synthase subunit A [K02108]
- atpF (LPST_C1968): F0F1 ATP synthase subunit B [K02109]
- atpE (LPST_C1969): F0F1 ATP synthase subunit C [K02110]
- atpA (LPST_C1966): F0F1 ATP synthase subunit alpha [K02111; EC 7.1.2.2, 7.2.2.1]
- atpD (LPST_C1964): F0F1 ATP synthase subunit beta [K02112; EC 7.1.2.2, 7.2.2.1]
- atpH (LPST_C1967): F0F1 ATP synthase subunit delta [K02113]
- atpC (LPST_C1963): F0F1 ATP synthase subunit epsilon [K02114]
- atpG (LPST_C1965): F0F1 ATP synthase subunit gamma [K02115]
- gnp (LPST_C0185): glucosamine-6-phosphate isomerase [K02564; EC 3.5.99.6]
- LPST_C0951: UDP-D-galactose:(glucosyl)lipopolysaccharide-1,6-D-galactosyltransferase [K02840; EC 2.4.1.-]
- ndh1 (LPST_C0258): NADH dehydrogenase [K03885; EC 1.6.5.9]
- ndh2 (LPST_C0855): NADH dehydrogenase [K03885; EC 1.6.5.9]
- LPST_C1402: penicillin binding protein 1A [K05366; EC 2.4.99.28, 3.4.16.4]
- dacA2 (LPST_C1038): serine-type D-Ala-D-Ala carboxypeptidase [K07258; EC 3.4.16.4]
- dacA1 (LPST_C2624): serine-type D-Ala-D-Ala carboxypeptidase [K07258; EC 3.4.16.4]
- dacB (LPST_C0811): serine-type D-Ala-D-Ala carboxypeptidase [K07260; EC 3.4.17.14]
- LPST_C1818: penicillin binding protein 2B [K08724]
- LPST_C0285: penicillin-binding protein 2 [K08969; EC 2.6.1.117]
- pbp2A (LPST_C1133): penicillin binding protein 2A [K12555; EC 2.4.99.28, 3.4.16.4]
- LPST_C1239: penicillin binding protein 2B [K21465]

## Modules complete in this genome
- Cysteine biosynthesis, serine => cysteine (M00021)
- Tryptophan biosynthesis, chorismate => tryptophan (M00023)
- Riboflavin biosynthesis, plants and bacteria, GTP => riboflavin/FMN/FAD (M00125)
- C10-C20 isoprenoid biosynthesis, bacteria (M00364)
- Histidine biosynthesis, PRPP => histidine (M00026)
- Ornithine biosynthesis, glutamate => ornithine (M00028)
- Adenine ribonucleotide biosynthesis, IMP => ADP,ATP (M00049)
- Guanine ribonucleotide biosynthesis, IMP => GDP,GTP (M00050)
- Pyrimidine ribonucleotide biosynthesis, UMP => UDP/UTP,CDP/CTP (M00052)
- Deoxyribonucleotide biosynthesis, ADP/GDP/CDP/UDP => dATP/dGTP/dCTP/dUTP (M00053)
- C1-unit interconversion, prokaryotes (M00140)
- Glycolysis, core module involving three-carbon compounds (M00002)
- Pentose phosphate pathway (Pentose phosphate cycle) (M00004)
- PRPP biosynthesis, ribose-5P => PRPP (M00005)
- Pentose phosphate pathway, oxidative phase, glucose-6P => ribulose-5P (M00006)
- Glycolysis (Embden-Meyerhof pathway), glucose => pyruvate (M00001)
- Lysine biosynthesis, acetyl-DAP pathway, aspartate => lysine (M00525)
- Pentose phosphate pathway, non-oxidative phase, fructose-6P => ribose-5P (M00007)
- Proline biosynthesis, glutamate => proline (M00015)
- Methionine biosynthesis, aspartate => homoserine => methionine (M00017)
- Threonine biosynthesis, aspartate => homoserine => threonine (M00018)
- Coenzyme A biosynthesis, pantothenate => CoA (M00120)
- UDP-Glc biosynthesis, Glc => UDP-Glc (M00549)
- Galactose degradation, Leloir pathway, galactose => alpha-D-glucose-1P (M00632)
- UDP-Gal biosynthesis, Gal => UDP-Gal (M00554)
- F-type ATPase, prokaryotes and chloroplasts (M00157)
- Phosphate acetyltransferase-acetate kinase pathway, acetyl-CoA => acetate (M00579)
- Fatty acid biosynthesis, initiation (M00082)
- Fatty acid biosynthesis, elongation (M00083)
- Pyruvate oxidation, pyruvate => acetyl-CoA (M00307)
- Arginine biosynthesis, ornithine => arginine (M00844)
- Glycogen biosynthesis, glucose-1P => glycogen/starch (M00854)
- Pyrimidine deoxyribonucleotide biosynthesis, UDP => dTTP (M00938)
- UDP-GlcNAc biosynthesis, prokaryotes, Fru-6P => UDP-GlcNAc (M00909)
- Thiamine salvage pathway, HMP/HET => TMP (M00899)
- UDP-MurNAc biosynthesis, Fru-6P => UDP-MurNAc (M00995)
- UDP-Galf biosynthesis, UDP-Glc => UDP-Galf (M01004)

## Related pathways
- Glycolysis / Gluconeogenesis; Citrate cycle (TCA cycle); Pentose phosphate pathway; Pentose and glucuronate interconversions; Fructose and mannose metabolism; Galactose metabolism; Ascorbate and aldarate metabolism; Fatty acid biosynthesis; Secondary bile acid biosynthesis; Ubiquinone and other terpenoid-quinone biosynthesis; Oxidative phosphorylation; Arginine biosynthesis; Purine metabolism; Pyrimidine metabolism; Alanine, aspartate and glutamate metabolism; Glycine, serine and threonine metabolism; Monobactam biosynthesis; Cysteine and methionine metabolism; Valine, leucine and isoleucine degradation; Valine, leucine and isoleucine biosynthesis; Lysine biosynthesis; Lysine degradation; Penicillin and cephalosporin biosynthesis; Arginine and proline metabolism; Carbapenem biosynthesis; Histidine metabolism; Tyrosine metabolism; Phenylalanine metabolism; Benzoate degradation; Phenylalanine, tyrosine and tryptophan biosynthesis; Novobiocin biosynthesis; Taurine and hypotaurine metabolism; Phosphonate and phosphinate metabolism; Selenocompound metabolism; Cyanoamino acid metabolism; D-Amino acid metabolism; Glutathione metabolism; Starch and sucrose metabolism; Other glycan degradation; Amino sugar and nucleotide sugar metabolism; Streptomycin biosynthesis; O-Antigen nucleotide sugar biosynthesis; O-Antigen repeat unit biosynthesis; Exopolysaccharide biosynthesis; Peptidoglycan biosynthesis; Teichoic acid biosynthesis; Glycerolipid metabolism; Inositol phosphate metabolism; Glycerophospholipid metabolism; Sphingolipid metabolism; Pyruvate metabolism; Xylene degradation; Chloroalkane and chloroalkene degradation; Naphthalene degradation; Aminobenzoate degradation; Glyoxylate and dicarboxylate metabolism; Propanoate metabolism; Butanoate metabolism; C5-Branched dibasic acid metabolism; One carbon pool by folate; Methane metabolism; Carbon fixation by Calvin cycle; Other carbon fixation pathways; Thiamine metabolism; Riboflavin metabolism; Vitamin B6 metabolism; Nicotinate and nicotinamide metabolism; Pantothenate and CoA biosynthesis; Biotin metabolism; Lipoic acid metabolism; Folate biosynthesis; Porphyrin metabolism; Terpenoid backbone biosynthesis; Carotenoid biosynthesis; Nitrogen metabolism; Sulfur metabolism; Degradation of flavonoids
